One subsystem of AGORA2 Staphylococcus aureus subsp aureus VC40, a genome-scale metabolic model of Staphylococcus aureus subsp aureus VC40, version 2.01: 3 reactions and 1 gene.

- 4-Hydroxymethylsalicylate + 2 proton + Nicotinamide adenine dinucleotide - reduced + O2 -> 4-Hydroxymethylcatechol + Carbon dioxide + Water + Nicotinamide adenine dinucleotide in the cytosol. salicylate,NADH:oxygen oxidoreductase (EC 1.14.13.1), encoded by SAVC_RS11375.
- 2 proton + m-Cresotic acid + Nicotinamide adenine dinucleotide - reduced + O2 -> 4-Methylcatechol + Carbon dioxide + Water + Nicotinamide adenine dinucleotide in the cytosol. salicylate,NADH:oxygen oxidoreductase (EC 1.14.13.1), encoded by SAVC_RS11375.
- 3-Methylsalicylate + 2 proton + Nicotinamide adenine dinucleotide - reduced + O2 -> 3-Methylcatechol + Carbon dioxide + Water + Nicotinamide adenine dinucleotide in the cytosol. salicylate,NADH:oxygen oxidoreductase (EC 1.14.13.1), encoded by SAVC_RS11375.

Subsystem: Naphthalene degradation